Phenylalanine metabolism in Homo sapiens
Subsystem of ecModel (SysBioChalmers/EnzymeConstrained_humanModels), a genome-scale metabolic model of Homo sapiens. It holds 8 reactions and 3 genes.

1. Phenylalanine Transaminase, Mitochondrial (arm) (arm_PHETA1m)
   AKG + phenylalanine => pmet_PHETA1m  (mitochondria)
   Genes: GOT2 or TAT

2. Phenylalanine Transaminase, Mitochondrial (No1) (PHETA1mNo1)
   6.3131e-07 prot_P00505 [extracellular] + pmet_PHETA1m [mitochondria] => glutamate [mitochondria] + phenylpyruvate [mitochondria]
   Genes: GOT2

3. Phenylalanine Transaminase, Mitochondrial (reversible) (arm) (arm_PHETA1m_REV)
   glutamate + phenylpyruvate => pmet_PHETA1m_REV  (mitochondria)
   Genes: GOT2 or TAT

4. Phenylalanine Transaminase, Mitochondrial (reversible) (No1) (PHETA1m_REVNo1)
   2.5253e-06 prot_P00505 [extracellular] + pmet_PHETA1m_REV [mitochondria] => AKG [mitochondria] + phenylalanine [mitochondria]
   Genes: GOT2

5. Phenylalanine Transaminase, Mitochondrial (reversible) (No2) (PHETA1m_REVNo2)
   0.00010443 prot_P17735 [extracellular] + pmet_PHETA1m_REV [mitochondria] => AKG [mitochondria] + phenylalanine [mitochondria]
   Genes: TAT

6. Phenylalanine Transaminase, Mitochondrial (No2) (PHETA1mNo2)
   3.3467e-06 prot_P17735 [extracellular] + pmet_PHETA1m [mitochondria] => glutamate [mitochondria] + phenylpyruvate [mitochondria]
   Genes: TAT

7. Glycine-N-Acetyltransferase (No1) (GLYNATmNo1)
   glycine [mitochondria] + phenylacetyl-CoA [mitochondria] + 8.6806e-05 prot_Q6IB77 [extracellular] => CoA [mitochondria] + H+ [mitochondria] + Phenylacetylglycine [mitochondria]
   Genes: GLYAT

8. Glycine-N-Acetyltransferase (reversible) (No1) (GLYNATm_REVNo1)
   CoA [mitochondria] + H+ [mitochondria] + Phenylacetylglycine [mitochondria] + 2.1411e-05 prot_Q6IB77 [extracellular] => glycine [mitochondria] + phenylacetyl-CoA [mitochondria]
   Genes: GLYAT